# Cardiolipin Biosynthesis CL(20:3(11Z,14Z,17Z)/16:0/18:1(9Z)/20:3(11Z,14Z,17Z)) (SMP0233335)

Organism: Homo sapiens
Category: Metabolite Pathway / Metabolic

## Description
Cardiolipin (CL) is an important component of the inner mitochondrial membrane where it constitutes about 20% of the total lipid composition. It is essential for the optimal function of numerous enzymes that are involved in mitochondrial energy metabolism (Wikipedia). Cardiolipin biosynthesis occurs mainly in the mitochondria, but there also exists an alternative synthesis route for CDP-diacylglycerol that takes place in the endoplasmic reticulum. This second route may supplement this pathway. All membrane-localized enzymes are coloured dark green in the image. First, dihydroxyacetone phosphate (or glycerone phosphate) from glycolysis is used by the cytosolic enzyme glycerol-3-phosphate dehydrogenase [NAD(+)] to synthesize sn-glycerol 3-phosphate. Second, the mitochondrial outer membrane enzyme glycerol-3-phosphate acyltransferase esterifies an acyl-group to the sn-1 position of sn-glycerol 3-phosphate to form 1-acyl-sn-glycerol 3-phosphate (lysophosphatidic acid or LPA). Third, the enzyme 1-acyl-sn-glycerol-3-phosphate acyltransferase converts LPA into phosphatidic acid (PA or 1,2-diacyl-sn-glycerol 3-phosphate) by esterifying an acyl-group to the sn-2 position of the glycerol backbone. PA is then transferred to the inner mitochondrial membrane to continue cardiolipin synthesis. Fourth, magnesium-dependent phosphatidate cytidylyltransferase catalyzes the conversion of PA into CDP-diacylglycerol. Fifth, CDP-diacylglycerol--glycerol-3-phosphate 3-phosphatidyltransferase synthesizes phosphatidylglycerophosphate (PGP). Sixth, phosphatidylglycerophosphatase and protein-tyrosine phosphatase dephosphorylates PGP to form phosphatidylglycerol (PG). Last, cardiolipin synthase catalyzes the synthesis of cardiolipin by transferring a phosphatidyl group from a second CDP-diacylglycerol to PG. It requires a divalent metal cation cofactor.

## Proteins
Glycerol-3-phosphate dehydrogenase [NAD(+)], cytoplasmic (GPD1, P21695); 1-Acyl-sn-glycerol-3-phosphate acyltransferase epsilon (AGPAT5, Q9NUQ2); Phosphatidate cytidylyltransferase 2 (CDS2, O95674); CDP-diacylglycerol--glycerol-3-phosphate 3-phosphatidyltransferase, mitochondrial (PGS1, Q32NB8); Phosphatidylglycerophosphatase and protein-tyrosine phosphatase 1 (PTPMT1, Q8WUK0); Cardiolipin synthase (CRLS1, Q9UJA2); Glycerol-3-phosphate acyltransferase

## Genes in the diagram
GPAM

## Metabolites
Coenzyme A; Cytidine monophosphate; Cytidine triphosphate; Dihydroxyacetone phosphate; Eicosatrienoyl-CoA; Glycerol 3-phosphate; Hydrogen Ion; NAD; NADH; PG(16:0/16:0); Phosphate; Pyrophosphate; Water

## Reactions among these elements
1. Dihydroxyacetone phosphate + NADH => Glycerol 3-phosphate + NAD; enzyme: Glycerol-3-phosphate dehydrogenase [NAD(+)], cytoplasmic (GPD1)

## References
PMID 16678169, PMID 21173190, PMID 22409430, PMID 18238778, PMID 16460752, PMID 24549054, PMID 7772607, PMID 14702039, PMID 17974005